Cardiolipin Biosynthesis CL(18:1(9Z)/18:1(11Z)/20:1(13Z)/22:0) (SMP0081612, PW082628)

Organism: Arabidopsis thaliana
Category: Metabolic

Summary
Cardiolipin (CL) is an important component of the inner mitochondrial membrane, and it is essential for the optimal function of numerous enzymes that are involved in mitochondrial energy metabolism (Wikipedia). Cardiolipin biosynthesis occurs mainly in the mitochondria. All membrane-localized enzymes are coloured dark green in the image. First, dihydroxyacetone phosphate (or glycerone phosphate) from glycolysis is used by the chloroplastic enzyme glycerol-3-phosphate dehydrogenase [NAD(+)] to synthesize sn-glycerol 3-phosphate. Second, the mitochondrial enzyme glycerol-3-phosphate acyltransferase esterifies an acyl-group to the sn-1 position of sn-glycerol 3-phosphate to form 1-acyl-sn-glycerol 3-phosphate (lysophosphatidic acid or LPA). Third, the enzyme 1-acyl-sn-glycerol-3-phosphate acyltransferase converts LPA into phosphatidic acid (PA or 1,2-diacyl-sn-glycerol 3-phosphate) by esterifying an acyl-group to the sn-2 position of the glycerol backbone. PA is then transferred to the inner mitochondrial membrane to continue cardiolipin synthesis. Fourth, magnesium-dependent phosphatidate cytidylyltransferase catalyzes the conversion of PA into CDP-diacylglycerol. Fifth, CDP-diacylglycerol--glycerol-3-phosphate 3-phosphatidyltransferase synthesizes phosphatidylglycerophosphate (PGP). Sixth, phosphatidylglycerophosphatase and protein-tyrosine phosphatase dephosphorylates PGP to form phosphatidylglycerol (PG). Last, cardiolipin synthase catalyzes the synthesis of cardiolipin by transferring a phosphatidyl group from a second CDP-diacylglycerol to PG. It requires a divalent metal cation cofactor.

Proteins
Cardiolipin synthase (CMP-forming), mitochondrial (CLS, Q93YW7); Phosphatidate cytidylyltransferase 1 (CDS1, O04928); 1-acyl-sn-glycerol-3-phosphate acyltransferase 3 (LPAT3, Q9SYC8); Putative dual specificity protein phosphatase DSP8 (AT2G35680, Q9ZQP1); glycerol-3-phosphate acyltransferase 1 (GPAT1, Q9SHJ5); CDP-diacylglycerol--glycerol-3-phosphate 3-phosphatidyltransferase 1, chloroplastic (PGP1, O80952); Glycerol-3-phosphate dehydrogenase [NAD(+)] 1, chloroplastic (DHAPRD, Q9SCX9)

Metabolites
CDP-DG(18:1(9Z)/18:1(11Z)); CDP-DG(20:1(13Z)/22:0); CL(18:1(9Z)/18:1(11Z)/20:1(13Z)/22:0); Coenzyme A; Cytidine monophosphate; Cytidine triphosphate; Dihydroxyacetone phosphate; Glycerol 3-phosphate; Hydrogen Ion; LPA(18:1(9Z)/0:0); NAD; NADH; Oleoyl-CoA; PA(18:1(9Z)/18:1(11Z)); PG(18:1(9Z)/18:1(11Z)); PGP(18:1(9Z)/18:1(11Z)); Phosphate; Pyrophosphate; Water; cis-Vaccenoyl-CoA

Steps
1. NADH + Dihydroxyacetone phosphate + Hydrogen Ion => NAD + Glycerol 3-phosphate; enzyme: Glycerol-3-phosphate dehydrogenase [NAD(+)], chloroplastic (DHAPRD)
2. Oleoyl-CoA + Glycerol 3-phosphate => Coenzyme A + LPA(18:1(9Z)/0:0); enzyme: glycerol-3-phosphate acyltransferase 1 (GPAT1)
3. LPA(18:1(9Z)/0:0) + cis-Vaccenoyl-CoA => Coenzyme A + PA(18:1(9Z)/18:1(11Z)); enzyme: 1-acyl-sn-glycerol-3-phosphate acyltransferase 3 (LPAT3)
4. Transport: PA(18:1(9Z)/18:1(11Z)) [Mitochondrial Outer Membrane] => PA(18:1(9Z)/18:1(11Z)) [Mitochondrial Inner Membrane]
5. Cytidine triphosphate + PA(18:1(9Z)/18:1(11Z)) => CDP-DG(18:1(9Z)/18:1(11Z)) + Pyrophosphate; enzyme: Phosphatidate cytidylyltransferase 1 (CDS1); EC 2.7.7.41
6. CDP-DG(18:1(9Z)/18:1(11Z)) + Glycerol 3-phosphate => Cytidine monophosphate + PGP(18:1(9Z)/18:1(11Z)); enzyme: CDP-diacylglycerol--glycerol-3-phosphate 3-phosphatidyltransferase 1, chloroplastic (PGP1); EC 2.7.8.5
7. Water + PGP(18:1(9Z)/18:1(11Z)) => PG(18:1(9Z)/18:1(11Z)) + Phosphate; enzyme: Putative dual specificity protein phosphatase DSP8 (AT2G35680)
8. PG(18:1(9Z)/18:1(11Z)) + CDP-DG(20:1(13Z)/22:0) => Cytidine monophosphate + CL(18:1(9Z)/18:1(11Z)/20:1(13Z)/22:0); enzyme: Cardiolipin synthase (CMP-forming), mitochondrial (CLS)

Linked pathways
Glycolysis via Dihydroxyacetone phosphate